One subsystem of C3M10 (sirno/niche_expansion_data), a genome-scale metabolic model of an organism or community that the file does not name: 3 reactions and 3 genes.
The model file names no subsystems; reactions are grouped by the subsystem or pathway that their identifiers have in BiGG, VMH, KEGG or MetaCyc, so a group may be only a fragment of its pathway.

reaction | equation | compartment | EC | gene rule | PMID
Dihydropyrimidinase (5,6-dihydrouracil) | 5,6-dihydrouracil + H2O => H+ + N-Carbamoyl-beta-alanine | cytosol | 3.5.2.2 | SEED_fig_6666666_304727_peg_4477 | -
B-ureidopropionase | 2 H+ + H2O + N-Carbamoyl-beta-alanine => Beta-Alanine + CO2 + Ammonium | cytosol | 3.5.1.6 | SEED_fig_6666666_304727_peg_4252 | -
Dihydrouracil dehydrogenase (NADP) | 5,6-dihydrouracil + NADP+ <=> H+ + NADPH + Uracil | cytosol | 1.3.1.2 | SEED_fig_6666666_304727_peg_4254 | -

Subsystem: Pyrimidine catabolism